Tetracycline biosynthesis in Psychroflexus torquis (strain ATCC 700755 / ACAM 623)
Subsystem of Path2Models BMID000000142703, a genome-scale metabolic model of Psychroflexus torquis (strain ATCC 700755 / ACAM 623). It holds 1 reaction and 4 genes.
The model assigns no subsystems; reactions are grouped by the KEGG pathway of their KEGG reaction, so a group may be only a fragment of its pathway. Arrows are two-way because the pipeline did not curate directions.

1. Acetyl-CoA:carbon-dioxide ligase (ADP-forming) (MNXR358_i), EC 6.4.1.2
   H(+) + malonyl-CoA(5-) + ADP + phosphate <=> acetyl-CoA(4-) + ATP + bicarbonate  (intracellular)
   Genes: P700755_000085 or P700755_001984 or P700755_001985 or P700755_002607